Central Metabolism in an organism or community that the file does not name
Subsystem of SRR9206471.asm1 (Gibbons-Lab/2021_microbiome_course_data), a genome-scale metabolic model of an organism or community that the file does not name. It holds 7 reactions and 8 genes.
The model file names no subsystems; reactions are grouped by the subsystem or pathway that their identifiers have in BiGG, VMH, KEGG or MetaCyc, so a group may be only a fragment of its pathway.

- 3-Hydroxypropanal + H+ + Nicotinamide adenine dinucleotide - reduced ⇌ 1,3-Propanediol + Nicotinamide adenine dinucleotide in the cytosol. 1,3-propanediol dehydrogenase (EC 1.1.1.202), encoded by k141_15_3. Rhea 23188, 23189; KEGG R03119; MetaNetX MNXR94691.
- Butanoyl-CoA ⇌ Isobutyryl-CoA in the cytosol. Isobutyryl-CoA mutase (EC 5.4.99.13), encoded by k141_27_146. Rhea 13141, 13142; KEGG R01181; MetaNetX MNXR100777.
- Myo-Inositol + Nicotinamide adenine dinucleotide → 2-Inosose + H+ + Nicotinamide adenine dinucleotide - reduced in the cytosol. Inositol 2-dehydrogenase (EC 1.1.1.18), no gene assigned. Rhea 16949, 16950; KEGG R01183; MetaNetX MNXR100842.
- Acetoacetate + Succinyl-CoA ⇌ Acetoacetyl-CoA + Succinate in the cytosol. 3-oxoacid CoA-transferase (Succinyl-CoA: acetoacetate) (EC 2.8.3.5), encoded by k141_72_22. Rhea 25480, 25481; KEGG R00410; MetaNetX MNXR102148.
- 2 H+ [periplasm] + Menaquinone 8 [cytosol] + Succinate [cytosol] → Fumarate [cytosol] + 2 H+ [cytosol] + Menaquinol 8 [cytosol]. Fumarate reductase / succinate dehydrogenase (irreversible) (periplasmic, membrane potential dissipating), encoded by k141_72_27 or (k141_78_1 and k141_78_2 and k141_78_3). MetaNetX MNXR99638.
- ATP + Phosphate + Pyruvate → AMP + H+ + Phosphoenolpyruvate + Diphosphate in the cytosol. Pyruvate,phosphate dikinase. (EC 2.7.9.1), encoded by k141_102_92. Rhea 10756, 10757; KEGG R00206; MetaNetX MNXR103107.
- Vinylacetyl-CoA ⇌ Crotonoyl-CoA in the cytosol. Vinylacetyl-CoA Delta-isomerase (EC 5.3.3.3), no gene assigned. Rhea 10572, 10573; KEGG R03031; MetaNetX MNXR105181.

Genes: k141_15_3, k141_72_27, k141_78_1, k141_78_2, k141_78_3, k141_27_146, k141_72_22, k141_102_92